2702.528 (emmamglass/bacterialvaginosis_interactions): Primary bile acid biosynthesis
Organism: Gardnerella vaginalis
4 reactions and 4 genes.
The model file names no subsystems; reactions are grouped by the subsystem or pathway that their identifiers have in BiGG, VMH, KEGG or MetaCyc, so a group may be only a fragment of its pathway.
Identifiers like cbb:CLD_2374 are KEGG genes, often of other species, which seem to stand in for this genome's matching genes.

- Glycochenodeoxycholate + H2O <=> Chenodiol + Glycine in the cytosol. Glycochenodeoxycholate amidohydrolase (EC 3.5.1.24), encoded by cbb:CLD_2374 or lsj:LSJ_0788 or btp:D805_0402 or cbf:CLI_2250.
- Glycocholate + H2O <=> Cholate + Glycine in the cytosol. Glycocholate amidohydrolase (EC 3.5.1.24), encoded by cbb:CLD_2374 or lsj:LSJ_0788 or btp:D805_0402 or cbf:CLI_2250.
- Taurocholate + H2O <=> Taurine + Cholate in the cytosol. Taurocholate amidohydrolase (EC 3.5.1.24), encoded by cbb:CLD_2374 or lsj:LSJ_0788 or btp:D805_0402 or cbf:CLI_2250.
- Taurochenodeoxycholate + H2O <=> Taurine + Chenodiol in the cytosol. chenodeoxycholoyltaurine amidohydrolase (EC 3.5.1.24, 3.5.1.74), encoded by cbb:CLD_2374 or lsj:LSJ_0788 or btp:D805_0402 or cbf:CLI_2250.